A KEGG organism pathway
Organism: Mycoplasmoides genitalium M2321 (Prokaryotes > Bacteria > Mycoplasmatota > Mycoplasmoides)
Projected from a reference pathway through KEGG orthologs, so not all of it need apply to this organism.
Only part of this genome's gene assignments is listed here.

Reactions
  Glycine <=> L-Serine. 5,10-Methylenetetrahydrofolate + Glycine + H2O <=> Tetrahydrofolate + L-Serine (R00945, EC 2.1.2.1). Catalysed by glycine hydroxymethyltransferase: glyA (CM9_02365).
  Glycine <=> Ammonia. Glycine + Tetrahydrofolate + NAD+ <=> 5,10-Methylenetetrahydrofolate + Ammonia + CO2 + NADH + H+ (R01221, EC 1.4.1.27). Catalysed by dihydrolipoyl dehydrogenase: CM9_01615.
  Riboflavin <=> FMN. ATP + Riboflavin <=> ADP + FMN (R00549, EC 2.7.1.26). Catalysed by riboflavin kinase / FMN adenylyltransferase: CM9_00830.
  FMN <=> FAD. ATP + FMN <=> Diphosphate + FAD (R00161, EC 2.7.7.2). Catalysed by riboflavin kinase / FMN adenylyltransferase: CM9_00830.
  D-Mannose 6-phosphate <=> D-Mannose 1-phosphate (R01818, EC 5.4.2.8). Catalysed by phosphomannomutase: CM9_00275.
  Anthraniloyl-CoA <=> 2-Methylquinolin-4-ol. Anthraniloyl-CoA + 2 Malonyl-CoA <=> 2-Methylquinolin-4-ol + 3 CO2 + 3 CoA (R12049, EC 2.3.1.-). Catalysed by acyl carrier protein: CM9_01700.
  L-Methionine <=> S-Adenosyl-L-methionine. Orthophosphate + Diphosphate + S-Adenosyl-L-methionine <=> ATP + L-Methionine + H2O (R00177, EC 2.5.1.6). Catalysed by S-adenosylmethionine synthetase: CM9_00235.
  Pyruvate <=> Phosphoenolpyruvate. ATP + Pyruvate <=> ADP + Phosphoenolpyruvate (R00200, EC 2.7.1.40). Catalysed by pyruvate kinase: CM9_01270.
  Pyruvate <=> Acetyl-CoA. Pyruvate + CoA + NAD+ <=> Acetyl-CoA + CO2 + NADH + H+ (R00209, EC 1.2.1.104). Catalysed by pyruvate dehydrogenase E1 component subunit alpha: CM9_01630; pyruvate dehydrogenase E1 component subunit beta: CM9_01625; dihydrolipoyl dehydrogenase: CM9_01615; pyruvate dehydrogenase E2 component (dihydrolipoyllysine-residue acetyltransferase): CM9_01620.
  2-Oxoglutarate <=> Succinyl-CoA. 2-Oxoglutarate + CoA + NAD+ <=> Succinyl-CoA + CO2 + NADH + H+ (R08549, EC 1.2.1.105). Catalysed by dihydrolipoyl dehydrogenase: CM9_01615.
  3-Phospho-D-glycerate <=> 3-Phospho-D-glyceroyl phosphate. ATP + 3-Phospho-D-glycerate <=> ADP + 3-Phospho-D-glyceroyl phosphate (R01512, EC 2.7.2.3). Catalysed by phosphoglycerate kinase: pgk (CM9_01795).
  2-Phospho-D-glycerate <=> Phosphoenolpyruvate. 2-Phospho-D-glycerate <=> Phosphoenolpyruvate + H2O (R00658, EC 4.2.1.11). Catalysed by enolase 1/2/3: eno (CM9_02440).
  2-Phospho-D-glycerate <=> 3-Phospho-D-glycerate (R01518, EC 5.4.2.12). Catalysed by 2,3-bisphosphoglycerate-independent phosphoglycerate mutase: CM9_02545.
  ATP + Glycerol <=> ADP + sn-Glycerol 3-phosphate (R00847, EC 2.7.1.30). Catalysed by glycerol kinase: glpK (CM9_00190).
  Phosphatidate <=> CDP-diacylglycerol. CTP + Phosphatidate <=> Diphosphate + CDP-diacylglycerol (R01799, EC 2.7.7.41). Catalysed by phosphatidate cytidylyltransferase: CM9_02585.
  Phosphatidate <=> 1-Acyl-sn-glycerol 3-phosphate. Phosphatidate + CoA <=> 1-Acyl-sn-glycerol 3-phosphate + Acyl-CoA (R02241, EC 2.3.1.51). Catalysed by 1-acyl-sn-glycerol-3-phosphate acyltransferase: CM9_01250.
  sn-Glycerol 3-phosphate <=> 1-Acyl-sn-glycerol 3-phosphate. Acyl phosphate + sn-Glycerol 3-phosphate <=> 1-Acyl-sn-glycerol 3-phosphate + Orthophosphate (R12241, EC 2.3.1.275). Catalysed by acyl phosphate:glycerol-3-phosphate acyltransferase: CM9_01455.
  D-Ribulose 5-phosphate <=> D-Xylulose 5-phosphate (R01529, EC 5.1.3.1). Catalysed by ribulose-phosphate 3-epimerase: CM9_00620.
  D-Fructose 6-phosphate <=> D-Fructose 1,6-bisphosphate. ATP + D-Fructose 6-phosphate <=> ADP + D-Fructose 1,6-bisphosphate (R00756, EC 2.7.1.11). Catalysed by 6-phosphofructokinase 1: CM9_01265.
  D-Fructose 1,6-bisphosphate <=> Glycerone phosphate + D-Glyceraldehyde 3-phosphate (R01068, EC 4.1.2.13). Catalysed by fructose-bisphosphate aldolase, class II: CM9_00105.
  D-Glyceraldehyde 3-phosphate <=> 3-Phospho-D-glyceroyl phosphate. D-Glyceraldehyde 3-phosphate + Orthophosphate + NAD+ <=> 3-Phospho-D-glyceroyl phosphate + NADH + H+ (R01061, EC 1.2.1.12). Catalysed by glyceraldehyde 3-phosphate dehydrogenase (phosphorylating): CM9_01800.
  D-Glyceraldehyde 3-phosphate + D-Fructose 6-phosphate <=> D-Erythrose 4-phosphate + D-Xylulose 5-phosphate. D-Fructose 6-phosphate + D-Glyceraldehyde 3-phosphate <=> D-Erythrose 4-phosphate + D-Xylulose 5-phosphate (R01067, EC 2.2.1.1). Catalysed by transketolase: CM9_00355.
  D-Glyceraldehyde 3-phosphate + Sedoheptulose 7-phosphate <=> D-Xylulose 5-phosphate + D-Ribose 5-phosphate. Sedoheptulose 7-phosphate + D-Glyceraldehyde 3-phosphate <=> D-Ribose 5-phosphate + D-Xylulose 5-phosphate (R01641, EC 2.2.1.1). Catalysed by transketolase: CM9_00355.
  D-Ribose 5-phosphate <=> 5-Phospho-alpha-D-ribose 1-diphosphate. ATP + D-Ribose 5-phosphate <=> AMP + 5-Phospho-alpha-D-ribose 1-diphosphate (R01049, EC 2.7.6.1). Catalysed by ribose-phosphate pyrophosphokinase: CM9_00310.
  D-Ribose 5-phosphate <=> D-Ribulose 5-phosphate (R01056, EC 5.3.1.6). Catalysed by ribose 5-phosphate isomerase B: CM9_02380.
  2-Oxoadipate <=> Glutaryl-CoA. 2-Oxoadipate + CoA + NAD+ <=> Glutaryl-CoA + CO2 + NADH + H+ (R01933, EC 1.2.1.-). Catalysed by dihydrolipoyl dehydrogenase: CM9_01615.
  alpha-D-Glucose 6-phosphate <=> beta-D-Glucose 6-phosphate (R02739, EC 5.3.1.9). Catalysed by glucose-6-phosphate isomerase: CM9_00615.
  alpha-D-Glucose 6-phosphate <=> beta-D-Fructose 6-phosphate (R02740, EC 5.3.1.9). Catalysed by glucose-6-phosphate isomerase: CM9_00615.
  alpha-D-Glucose 6-phosphate <=> D-Fructose 6-phosphate (R13199, EC 5.3.1.9). Catalysed by glucose-6-phosphate isomerase: CM9_00615.
  D-Glucose 6-phosphate <=> D-Fructose 6-phosphate (R00771, EC 5.3.1.9). Catalysed by glucose-6-phosphate isomerase: CM9_00615.
  Aminofructose 6-phosphate <=> Iminoerythrose 4-phosphate. Aminofructose 6-phosphate + D-Ribose 5-phosphate <=> Iminoerythrose 4-phosphate + Sedoheptulose 7-phosphate (R06590, EC 2.2.1.1). Catalysed by transketolase: CM9_00355.
  AMP <=> ADP. ATP + AMP <=> 2 ADP (R00127, EC 2.7.4.3). Catalysed by adenylate kinase: CM9_00965.
  Xanthosine 5'-phosphate <=> Xanthine. Xanthosine 5'-phosphate + Diphosphate <=> Xanthine + 5-Phospho-alpha-D-ribose 1-diphosphate (R02142, EC 2.4.2.8). Catalysed by hypoxanthine phosphoribosyltransferase: CM9_02700.
  (S)-Lactate <=> Pyruvate. (S)-Lactate + NAD+ <=> Pyruvate + NADH + H+ (R00703, EC 1.1.1.27). Catalysed by L-lactate dehydrogenase: CM9_02710.
  Apo-[acyl-carrier protein] <=> Acyl-carrier protein. CoA + Apo-[acyl-carrier protein] <=> Adenosine 3',5'-bisphosphate + Acyl-carrier protein (R01625, EC 2.7.8.7). Catalysed by holo-[acyl-carrier protein] synthase: acpS (CM9_01245).
  UDP-glucose <=> D-Glucose 1-phosphate. UTP + D-Glucose 1-phosphate <=> Diphosphate + UDP-glucose (R00289, EC 2.7.7.9). Catalysed by UTP--glucose-1-phosphate uridylyltransferase: CM9_02665.
  Enzyme N6-(dihydrolipoyl)lysine + NAD+ <=> Enzyme N6-(lipoyl)lysine + NADH + H+ (R07618, EC 1.8.1.4). Catalysed by dihydrolipoyl dehydrogenase: CM9_01615.

Other genes on the map
  CM9_02215: phosphate acyltransferase [K03621; EC 2.3.1.274]

The pathway described above: Biosynthesis of secondary metabolites - Mycoplasmoides genitalium M2321
KEGG pathway mgc01110
Class: Pathway map
